AGORA2 Bacteroides sp 14 A: Urea cycle
Organism: Bacteroides sp 14 A
4 reactions and 3 genes.

reaction | equation | compartment | EC | gene rule | PMID
ACODAr: Acetylornithine deacetylase, reversible | N(2)-acetyl-L-ornithine + Water <=> Acetate + Ornithine | cytosol | 3.5.1.14, 3.5.1.16 | K429_RS0108115 | -
AGPR: N-acetyl-g-glutamyl-phosphate reductase | 2-acetamido-5-oxopentanoate + Nicotinamide adenine dinucleotide phosphate + hydrogenphosphate <=> N-acetyl-L-gamma-glutamyl phosphate(3-) + proton + Nicotinamide adenine dinucleotide phosphate - reduced | cytosol | 1.2.1.38 | K429_RS0100910 | -
ARGN: Arginase | L-arginine + Water => Ornithine + Urea | cytosol | 3.5.3.1 | K429_RS0120875 | -
G5SADs: L-Glutamate 5-Semialdehyde Dehydratase (Spontaneous) | L-Glutamate 5-semialdehyde => 1-Pyrroline-5-carboxylate + Water + proton | cytosol | - | - | -